Pathway: Microbial metabolism in diverse environments - Mycolicibacterium gilvum Spyr1 (part 1 of 3)
KEGG pathway msp01120
Organism: Mycolicibacterium gilvum Spyr1 (Prokaryotes > Bacteria > Actinomycetota > Mycolicibacterium)
Genes are placed on KEGG's reference pathway by orthology. The organism may not use every step.
Class: Pathway map

Pentose phosphate pathway (Pentose phosphate cycle) (module M00004, complete in this genome)
1) beta-D-Glucose 6-phosphate <=> D-Glucono-1,5-lactone 6-phosphate. beta-D-Glucose 6-phosphate + NADP+ <=> D-Glucono-1,5-lactone 6-phosphate + NADPH + H+ (R02736, EC 1.1.1.363, 1.1.1.49). Catalysed by glucose-6-phosphate 1-dehydrogenase: Mspyr1_05100, Mspyr1_30370, Mspyr1_36090. Alternatively: beta-D-Glucose 6-phosphate + NAD+ <=> D-Glucono-1,5-lactone 6-phosphate + NADH + H+ (R10907, EC 1.1.1.363). Catalysed by glucose-6-phosphate 1-dehydrogenase: Mspyr1_05100, Mspyr1_30370, Mspyr1_36090.
2) D-Glucono-1,5-lactone 6-phosphate <=> 6-Phospho-D-gluconate. D-Glucono-1,5-lactone 6-phosphate + H2O <=> 6-Phospho-D-gluconate (R02035, EC 3.1.1.31). Catalysed by 6-phosphogluconolactonase: Mspyr1_30390.
3) 6-Phospho-D-gluconate <=> D-Ribulose 5-phosphate. 6-Phospho-D-gluconate + NADP+ <=> D-Ribulose 5-phosphate + CO2 + NADPH + H+ (R01528, EC 1.1.1.44). Catalysed by 6-phosphogluconate dehydrogenase: Mspyr1_00030, Mspyr1_26900. Alternatively: 6-Phospho-D-gluconate + NAD+ <=> D-Ribulose 5-phosphate + CO2 + NADH + H+ (R10221, EC 1.1.1.343). Catalysed by 6-phosphogluconate dehydrogenase: Mspyr1_00030, Mspyr1_26900.
4) D-Ribulose 5-phosphate <=> D-Xylulose 5-phosphate (R01529, EC 5.1.3.1). Catalysed by ribulose-phosphate 3-epimerase: Mspyr1_30690.
5) From the product of step 3: D-Ribulose 5-phosphate <=> D-Ribose 5-phosphate. D-Ribose 5-phosphate <=> D-Ribulose 5-phosphate (R01056, EC 5.3.1.6). Catalysed by ribose 5-phosphate isomerase B: Mspyr1_20130.
6) D-Ribose 5-phosphate + D-Xylulose 5-phosphate <=> Sedoheptulose 7-phosphate + D-Glyceraldehyde 3-phosphate. Sedoheptulose 7-phosphate + D-Glyceraldehyde 3-phosphate <=> D-Ribose 5-phosphate + D-Xylulose 5-phosphate (R01641, EC 2.2.1.1). Catalysed by transketolase: Mspyr1_30350.
7) Sedoheptulose 7-phosphate + D-Glyceraldehyde 3-phosphate <=> D-Erythrose 4-phosphate + D-Fructose 6-phosphate (R08575, EC 2.2.1.2). Catalysed by transaldolase: Mspyr1_30360.
8) D-Erythrose 4-phosphate + D-Xylulose 5-phosphate <=> D-Fructose 6-phosphate + D-Glyceraldehyde 3-phosphate. D-Fructose 6-phosphate + D-Glyceraldehyde 3-phosphate <=> D-Erythrose 4-phosphate + D-Xylulose 5-phosphate (R01067, EC 2.2.1.1). Catalysed by transketolase: Mspyr1_30350.
9) D-Fructose 6-phosphate <=> alpha-D-Glucose 6-phosphate. alpha-D-Glucose 6-phosphate <=> D-Fructose 6-phosphate (R13199, EC 5.3.1.9). Catalysed by glucose-6-phosphate isomerase: Mspyr1_12580.
10) alpha-D-Glucose 6-phosphate <=> beta-D-Glucose 6-phosphate (R02739, EC 5.3.1.9). Catalysed by glucose-6-phosphate isomerase: Mspyr1_12580.

Trans-cinnamate degradation, trans-cinnamate => acetyl-CoA (module M00545, complete in this genome)
1) trans-Cinnamate <=> cis-3-(3-Carboxyethenyl)-3,5-cyclohexadiene-1,2-diol. trans-Cinnamate + Oxygen + NADH + H+ <=> cis-3-(3-Carboxyethenyl)-3,5-cyclohexadiene-1,2-diol + NAD+ (R06783, EC 1.14.12.19). Catalysed by 3-phenylpropionate/trans-cinnamate dioxygenase ferredoxin reductase component: Mspyr1_45470.
2) cis-3-(3-Carboxyethenyl)-3,5-cyclohexadiene-1,2-diol <=> trans-2,3-Dihydroxycinnamate. Reaction R06785. No gene is listed for this step.
3) From the substrate of step 1: trans-Cinnamate => trans-3-Hydroxycinnamate. Reaction R06781. No gene is listed for this step.
4) trans-3-Hydroxycinnamate <=> trans-2,3-Dihydroxycinnamate. trans-3-Hydroxycinnamate + Oxygen + NADH + H+ <=> trans-2,3-Dihydroxycinnamate + H2O + NAD+ (R06787, EC 1.14.13.127). Catalysed by 3-(3-hydroxy-phenyl)propionate hydroxylase: Mspyr1_18330.
5) trans-2,3-Dihydroxycinnamate <=> 2-Hydroxy-6-ketononatrienedioate. trans-2,3-Dihydroxycinnamate + Oxygen <=> 2-Hydroxy-6-ketononatrienedioate (R06788, EC 1.13.11.16). Catalysed by 2,3-dihydroxyphenylpropionate 1,2-dioxygenase: Mspyr1_18340.
6) 2-Hydroxy-6-ketononatrienedioate <=> 2-Hydroxy-2,4-pentadienoate. 2-Hydroxy-6-ketononatrienedioate + H2O <=> 2-Hydroxy-2,4-pentadienoate + Fumarate (R06789, EC 3.7.1.14). Catalysed by 2-hydroxy-6-oxonona-2,4-dienedioate hydrolase: Mspyr1_01980, Mspyr1_18320, Mspyr1_19140.
7) 2-Hydroxy-2,4-pentadienoate <=> 4-Hydroxy-2-oxopentanoate. 2-Hydroxy-2,4-pentadienoate + H2O <=> 4-Hydroxy-2-oxopentanoate (R02601, EC 4.2.1.80). Catalysed by 2-keto-4-pentenoate hydratase: Mspyr1_09040.
8) 4-Hydroxy-2-oxopentanoate <=> Acetaldehyde. Acetaldehyde + Pyruvate <=> 4-Hydroxy-2-oxopentanoate (R00750, EC 4.1.3.39). Catalysed by 4-hydroxy 2-oxovalerate aldolase: Mspyr1_09060.
9) Acetaldehyde <=> Acetyl-CoA. Acetaldehyde + CoA + NAD+ <=> Acetyl-CoA + NADH + H+ (R00228, EC 1.2.1.10). Catalysed by acetaldehyde dehydrogenase: Mspyr1_09050.

Ectoine biosynthesis, aspartate => ectoine (module M00033, complete in this genome)
1) L-Aspartate <=> 4-Phospho-L-aspartate. ATP + L-Aspartate <=> ADP + 4-Phospho-L-aspartate (R00480, EC 2.7.2.4). Catalysed by aspartate kinase: Mspyr1_48750.
2) 4-Phospho-L-aspartate <=> L-Aspartate 4-semialdehyde. L-Aspartate 4-semialdehyde + Orthophosphate + NADP+ <=> 4-Phospho-L-aspartate + NADPH + H+ (R02291, EC 1.2.1.11). Catalysed by aspartate-semialdehyde dehydrogenase: Mspyr1_48740.
3) L-Aspartate 4-semialdehyde <=> L-2,4-Diaminobutanoate. L-Glutamate + L-Aspartate 4-semialdehyde <=> 2-Oxoglutarate + L-2,4-Diaminobutanoate (R06977, EC 2.6.1.76). Catalysed by diaminobutyrate-2-oxoglutarate transaminase: Mspyr1_42430.
4) L-2,4-Diaminobutanoate <=> N(gamma)-Acetyldiaminobutyrate. L-2,4-Diaminobutanoate + Acetyl-CoA <=> N(gamma)-Acetyldiaminobutyrate + CoA (R06978, EC 2.3.1.178). Catalysed by L-2,4-diaminobutyric acid acetyltransferase: Mspyr1_42420.
5) N(gamma)-Acetyldiaminobutyrate <=> Ectoine. N(gamma)-Acetyldiaminobutyrate <=> H2O + Ectoine (R06979, EC 4.2.1.108). Catalysed by L-ectoine synthase: Mspyr1_42440.

Assimilatory sulfate reduction, sulfate => H2S (module M00176, complete in this genome)
1) Sulfate <=> Adenylyl sulfate. ATP + Sulfate <=> Diphosphate + Adenylyl sulfate (R00529, EC 2.7.7.4). Catalysed by bifunctional enzyme CysN/CysC: sulfate adenylyltransferase subunit 1 (Mspyr1_17030); sulfate adenylyltransferase subunit 2: Mspyr1_17020.
2) Adenylyl sulfate <=> 3'-Phosphoadenylyl sulfate. ATP + Adenylyl sulfate <=> ADP + 3'-Phosphoadenylyl sulfate (R00509, EC 2.7.1.25). Catalysed by bifunctional enzyme CysN/CysC: sulfate adenylyltransferase subunit 1.
3) 3'-Phosphoadenylyl sulfate <=> Sulfite. Thioredoxin + 3'-Phosphoadenylyl sulfate <=> Thioredoxin disulfide + Sulfite + Adenosine 3',5'-bisphosphate (R02021, EC 1.8.4.8). Catalysed by phosphoadenosine phosphosulfate reductase: Mspyr1_21220.
4) Sulfite <=> Hydrogen sulfide. Hydrogen sulfide + 3 NADP+ + 3 H2O <=> Sulfite + 3 NADPH + 3 H+ (R00858, EC 1.8.1.2). Catalysed by sulfite reductase (NADPH) flavoprotein alpha-component: Mspyr1_04100, Mspyr1_23490. Alternatively: Hydrogen sulfide + 6 Oxidized ferredoxin + 3 H2O <=> Sulfite + 6 Reduced ferredoxin + 6 H+ (R00859, EC 1.8.7.1). Catalysed by sulfite reductase (ferredoxin): Mspyr1_21230.

Dissimilatory nitrate reduction, nitrate => ammonia (module M00530, complete in this genome)
1) Nitrate <=> Nitrite. Nitrite + Acceptor + H2O <=> Nitrate + Reduced acceptor (R00798, EC 1.7.99.-). Catalysed by nitrate reductase / nitrite oxidoreductase, alpha subunit: Mspyr1_15870; nitrate reductase / nitrite oxidoreductase, beta subunit: Mspyr1_15880; nitrate reductase gamma subunit: Mspyr1_15900. Alternatively: Nitrate + Hydroquinone <=> Nitrite + Quinone + H2O (R09497, EC 1.7.5.1). Catalysed by nitrate reductase / nitrite oxidoreductase, alpha subunit: Mspyr1_15870; nitrate reductase / nitrite oxidoreductase, beta subunit: Mspyr1_15880; nitrate reductase gamma subunit: Mspyr1_15900.
2) Nitrite <=> Ammonia. Ammonia + 3 NAD+ + 2 H2O <=> Nitrite + 3 NADH + 3 H+ (R00787, EC 1.7.1.15, 1.7.1.4). Catalysed by nitrite reductase (NADH) large subunit: Mspyr1_03690; nitrite reductase (NADH) small subunit: Mspyr1_03700; nitrite reductase [NAD(P)H] small subunit: Mspyr1_23450; nitrite reductase [NAD(P)H] large subunit: Mspyr1_23460.

Phthalate degradation, phthalate => protocatechuate (module M00636, complete in this genome)
1) Phthalate <=> Phthalate 3,4-cis-dihydrodiol. Phthalate + Oxygen + NADH + H+ <=> Phthalate 3,4-cis-dihydrodiol + NAD+ (R09227, EC 1.14.12.-). Catalysed by phthalate 3,4-dioxygenase subunit alpha: Mspyr1_01400; phthalate 3,4-dioxygenase subunit beta: Mspyr1_01410; phthalate 3,4-dioxygenase ferredoxin component: Mspyr1_01440; phthalate 3,4-dioxygenase ferredoxin reductase component: Mspyr1_01450.
2) Phthalate 3,4-cis-dihydrodiol <=> 3,4-Dihydroxyphthalate. Phthalate 3,4-cis-dihydrodiol + NAD+ <=> 3,4-Dihydroxyphthalate + NADH + H+ (R09228, EC 1.3.1.-). Catalysed by phthalate 3,4-cis-dihydrodiol dehydrogenase: Mspyr1_01430.
3) 3,4-Dihydroxyphthalate <=> 3,4-Dihydroxybenzoate. 3,4-Dihydroxyphthalate <=> 3,4-Dihydroxybenzoate + CO2 (R01634, EC 4.1.1.69). Catalysed by 3,4-dihydroxyphthalate decarboxylase: Mspyr1_02030.

Phosphate acetyltransferase-acetate kinase pathway, acetyl-CoA => acetate (module M00579, complete in this genome)
1) Acetyl-CoA <=> Acetyl phosphate. Acetyl-CoA + Orthophosphate <=> CoA + Acetyl phosphate (R00230, EC 2.3.1.8). Catalysed by phosphate acetyltransferase: Mspyr1_05720.
2) Acetyl phosphate <=> Acetate. ATP + Acetate <=> ADP + Acetyl phosphate (R00315, EC 2.7.2.1). Catalysed by acetate kinase: Mspyr1_05730.

CAM (Crassulacean acid metabolism), dark (module M00168, complete in this genome)
1) Phosphoenolpyruvate + CO2 <=> Oxaloacetate. Orthophosphate + Oxaloacetate <=> H2O + Phosphoenolpyruvate + CO2 (R00345, EC 4.1.1.31). Catalysed by phosphoenolpyruvate carboxylase: Mspyr1_30480.
2) Oxaloacetate <=> (S)-Malate. (S)-Malate + NAD+ <=> Oxaloacetate + NADH + H+ (R00342, EC 1.1.1.37). Catalysed by malate dehydrogenase: Mspyr1_26700.

Reductive citrate cycle (Arnon-Buchanan cycle) (module M00173, partly present)
1) Acetyl-CoA <=> Pyruvate. 2 Reduced ferredoxin + Acetyl-CoA + CO2 + 2 H+ <=> 2 Oxidized ferredoxin + Pyruvate + CoA (R01196, EC 1.2.7.11). Catalysed by 2-oxoglutarate/2-oxoacid ferredoxin oxidoreductase subunit alpha: Mspyr1_20510; 2-oxoglutarate/2-oxoacid ferredoxin oxidoreductase subunit beta: Mspyr1_20520.
2) Pyruvate <=> Phosphoenolpyruvate. ATP + Pyruvate + H2O <=> AMP + Phosphoenolpyruvate + Orthophosphate (R00199, EC 2.7.9.2). Catalysed by pyruvate, water dikinase: Mspyr1_44080.
3) Phosphoenolpyruvate <=> Oxaloacetate. Reaction R00345 (Mspyr1_30480), as in step 1 of module M00168.
  Alternative to steps 2-3: Pyruvate <=> Oxaloacetate. ATP + Pyruvate + HCO3- <=> ADP + Orthophosphate + Oxaloacetate (R00344, EC 6.4.1.1). Catalysed by pyruvate carboxylase: Mspyr1_35410.
4) Oxaloacetate <=> (S)-Malate. Reaction R00342 (Mspyr1_26700), as in step 2 of module M00168.
5) (S)-Malate <=> Fumarate. (S)-Malate <=> Fumarate + H2O (R01082, EC 4.2.1.2). Catalysed by fumarate hydratase, class II: Mspyr1_14890.
6) Fumarate <=> Succinate. Quinone + Succinate <=> Hydroquinone + Fumarate (R02164, EC 1.3.5.1). Catalysed by succinate dehydrogenase flavoprotein subunit: Mspyr1_01550, Mspyr1_03620, Mspyr1_42560; succinate dehydrogenase iron-sulfur subunit: Mspyr1_03610, Mspyr1_42570; succinate dehydrogenase cytochrome b subunit: Mspyr1_42540; succinate dehydrogenase membrane anchor subunit: Mspyr1_42550.
7) Succinate <=> Succinyl-CoA. ATP + Succinate + CoA <=> ADP + Orthophosphate + Succinyl-CoA (R00405, EC 6.2.1.5). Catalysed by succinyl-CoA synthetase alpha subunit: Mspyr1_12660; succinyl-CoA synthetase beta subunit: Mspyr1_12650.
8) Succinyl-CoA <=> 2-Oxoglutarate. 2 Reduced ferredoxin + Succinyl-CoA + CO2 + 2 H+ <=> 2 Oxidized ferredoxin + 2-Oxoglutarate + CoA (R01197, EC 1.2.7.11, 1.2.7.3). Catalysed by 2-oxoglutarate/2-oxoacid ferredoxin oxidoreductase subunit alpha: Mspyr1_20510; 2-oxoglutarate/2-oxoacid ferredoxin oxidoreductase subunit beta: Mspyr1_20520.
9) 2-Oxoglutarate <=> Isocitrate. Isocitrate + NADP+ <=> 2-Oxoglutarate + CO2 + NADPH + H+ (R00267, EC 1.1.1.42). Catalysed by isocitrate dehydrogenase: Mspyr1_27920.
10) Isocitrate <=> cis-Aconitate. Isocitrate <=> cis-Aconitate + H2O (R01900, EC 4.2.1.3). Catalysed by aconitate hydratase: Mspyr1_30110.
11) cis-Aconitate <=> Citrate. Citrate <=> cis-Aconitate + H2O (R01325, EC 4.2.1.3). Catalysed by aconitate hydratase: Mspyr1_30110.
12) Citrate <=> (3S)-Citryl-CoA. Reaction R01322. No gene is listed for this step.
13) (3S)-Citryl-CoA <=> Oxaloacetate + Acetyl-CoA. Reaction R00354. No gene is listed for this step.

Reductive pentose phosphate cycle (Calvin cycle) (module M00165, partly present)
1) CO2 + D-Ribulose 1,5-bisphosphate <=> 3-Phospho-D-glycerate. Reaction R00024. No gene is listed for this step.
2) 3-Phospho-D-glycerate <=> 3-Phospho-D-glyceroyl phosphate. ATP + 3-Phospho-D-glycerate <=> ADP + 3-Phospho-D-glyceroyl phosphate (R01512, EC 2.7.2.3). Catalysed by phosphoglycerate kinase: Mspyr1_30510.
3) 3-Phospho-D-glyceroyl phosphate <=> D-Glyceraldehyde 3-phosphate. D-Glyceraldehyde 3-phosphate + Orthophosphate + NAD+ <=> 3-Phospho-D-glyceroyl phosphate + NADH + H+ (R01061, EC 1.2.1.12). Catalysed by glyceraldehyde 3-phosphate dehydrogenase (phosphorylating): Mspyr1_30520.
4) D-Glyceraldehyde 3-phosphate <=> Glycerone phosphate (R01015, EC 5.3.1.1). Catalysed by triosephosphate isomerase (TIM): Mspyr1_30500.
5) D-Glyceraldehyde 3-phosphate + Glycerone phosphate <=> D-Fructose 1,6-bisphosphate. D-Fructose 1,6-bisphosphate <=> Glycerone phosphate + D-Glyceraldehyde 3-phosphate (R01068, EC 4.1.2.13). Catalysed by fructose-bisphosphate aldolase, class I: Mspyr1_28920; fructose-bisphosphate aldolase, class II: Mspyr1_05420.
6) D-Fructose 1,6-bisphosphate <=> D-Fructose 6-phosphate. D-Fructose 1,6-bisphosphate + H2O <=> D-Fructose 6-phosphate + Orthophosphate (R00762, EC 3.1.3.11). Catalysed by fructose-1,6-bisphosphatase II: Mspyr1_14900.
7) D-Fructose 6-phosphate + D-Glyceraldehyde 3-phosphate <=> D-Erythrose 4-phosphate + D-Xylulose 5-phosphate. Reaction R01067 (Mspyr1_30350), as in step 8 of module M00004.
8) D-Erythrose 4-phosphate + Glycerone phosphate <=> Sedoheptulose 1,7-bisphosphate. Sedoheptulose 1,7-bisphosphate <=> Glycerone phosphate + D-Erythrose 4-phosphate (R01829, EC 4.1.2.13). Catalysed by fructose-bisphosphate aldolase, class I: Mspyr1_28920; fructose-bisphosphate aldolase, class II: Mspyr1_05420.
9) From the product of step 7: D-Erythrose 4-phosphate + D-Fructose 6-phosphate <=> Sedoheptulose 7-phosphate + D-Glyceraldehyde 3-phosphate. Reaction R08575 (Mspyr1_30360), as in step 7 of module M00004.
10) From the product of step 8: Sedoheptulose 1,7-bisphosphate <=> Sedoheptulose 7-phosphate. Reaction R01845. No gene is listed for this step.
11) Sedoheptulose 7-phosphate + D-Glyceraldehyde 3-phosphate <=> D-Ribose 5-phosphate + D-Xylulose 5-phosphate. Reaction R01641 (Mspyr1_30350), as in step 6 of module M00004.
12) D-Ribose 5-phosphate <=> D-Ribulose 5-phosphate. Reaction R01056 (Mspyr1_20130), as in step 5 of module M00004.
13) From the product of step 11: D-Xylulose 5-phosphate <=> D-Ribulose 5-phosphate. Reaction R01529 (Mspyr1_30690), as in step 4 of module M00004.
14) D-Ribulose 5-phosphate <=> D-Ribulose 1,5-bisphosphate. Reaction R01523. No gene is listed for this step.

F420 biosynthesis, archaea (module M00378, partly present)
1) 5-Amino-6-(1-D-ribitylamino)uracil <=> 5-Amino-5-(4-hydroxybenzyl)-6-(D-ribitylimino)-5,6-dihydrouracil. 5-Amino-6-(1-D-ribitylamino)uracil + L-Tyrosine + S-Adenosyl-L-methionine <=> 5-Amino-5-(4-hydroxybenzyl)-6-(D-ribitylimino)-5,6-dihydrouracil + Iminoglycine + L-Methionine + 5'-Deoxyadenosine (R12161, EC 2.5.1.147). Catalysed by FO synthase: FO synthase subunit 1 (Mspyr1_15990).
2) 5-Amino-5-(4-hydroxybenzyl)-6-(D-ribitylimino)-5,6-dihydrouracil <=> 7,8-Didemethyl-8-hydroxy-5-deazariboflavin. 5-Amino-5-(4-hydroxybenzyl)-6-(D-ribitylimino)-5,6-dihydrouracil + S-Adenosyl-L-methionine <=> 7,8-Didemethyl-8-hydroxy-5-deazariboflavin + Ammonia + L-Methionine + 5'-Deoxyadenosine (R12162, EC 4.3.1.32). Catalysed by FO synthase: FO synthase subunit 1.
3) New starting compound: (2S)-2-Phospholactate <=> (2S)-Lactyl-2-diphospho-5'-guanosine. (2S)-2-Phospholactate + GTP <=> (2S)-Lactyl-2-diphospho-5'-guanosine + Diphosphate (R09397, EC 2.7.7.68). Catalysed by 2-phospho-L-lactate/phosphoenolpyruvate guanylyltransferase: Mspyr1_35650.
4) (2S)-Lactyl-2-diphospho-5'-guanosine + 7,8-Didemethyl-8-hydroxy-5-deazariboflavin <=> Coenzyme F420-0. 7,8-Didemethyl-8-hydroxy-5-deazariboflavin + (2S)-Lactyl-2-diphospho-5'-guanosine <=> Coenzyme F420-0 + GMP (R09398, EC 2.7.8.28). Catalysed by LPPG:FO 2-phospho-L-lactate transferase: Mspyr1_40640.
5) Coenzyme F420-0 <=> Coenzyme F420-1. Coenzyme F420-0 + GTP + L-Glutamate <=> Coenzyme F420-1 + GDP + Orthophosphate (R09399, EC 6.3.2.31). Catalysed by dehydro coenzyme F420 reductase / coenzyme F420-0:L-glutamate ligase / coenzyme F420-1:gamma-L-glutamate ligase: Mspyr1_40650.
6) Coenzyme F420-1 <=> Coenzyme F420. Coenzyme F420-1 + GTP + L-Glutamate <=> Coenzyme F420 + GDP + Orthophosphate (R09400, EC 6.3.2.34). Catalysed by dehydro coenzyme F420 reductase / coenzyme F420-0:L-glutamate ligase / coenzyme F420-1:gamma-L-glutamate ligase: Mspyr1_40650.

Benzoate degradation, benzoate => catechol / methylbenzoate => methylcatechol (module M00551, partly present)
1) Benzoate <=> (1R,6S)-1,6-Dihydroxycyclohexa-2,4-diene-1-carboxylate. Benzoate + NADH + H+ + Oxygen <=> (1R,6S)-1,6-Dihydroxycyclohexa-2,4-diene-1-carboxylate + NAD+ (R05621, EC 1.14.12.10). Catalysed by benzoate/toluate 1,2-dioxygenase subunit alpha: Mspyr1_48230; benzoate/toluate 1,2-dioxygenase subunit beta: Mspyr1_48240; benzoate/toluate 1,2-dioxygenase reductase component: Mspyr1_48250.
2) (1R,6S)-1,6-Dihydroxycyclohexa-2,4-diene-1-carboxylate <=> Catechol. Reaction R00813. No gene is listed for this step.
3) New starting compound: Toluate <=> cis-1,2-Dihydroxy-4-methylcyclohexa-3,5-diene-1-carboxylate. Toluate + Oxygen + NADH + H+ <=> cis-1,2-Dihydroxy-4-methylcyclohexa-3,5-diene-1-carboxylate + NAD+ (R05290, EC 1.14.12.-). Catalysed by benzoate/toluate 1,2-dioxygenase subunit alpha: Mspyr1_48230; benzoate/toluate 1,2-dioxygenase subunit beta: Mspyr1_48240; benzoate/toluate 1,2-dioxygenase reductase component: Mspyr1_48250.
4) cis-1,2-Dihydroxy-4-methylcyclohexa-3,5-diene-1-carboxylate <=> 4-Methylcatechol. Reaction R05292. No gene is listed for this step.
5) New starting compound: o-Toluate <=> 1,2-Dihydroxy-6-methylcyclohexa-3,5-dienecarboxylate. o-Toluate + Oxygen + NADH + H+ <=> 1,2-Dihydroxy-6-methylcyclohexa-3,5-dienecarboxylate + NAD+ (R05428, EC 1.14.12.-). Catalysed by benzoate/toluate 1,2-dioxygenase subunit alpha: Mspyr1_48230; benzoate/toluate 1,2-dioxygenase subunit beta: Mspyr1_48240; benzoate/toluate 1,2-dioxygenase reductase component: Mspyr1_48250.
6) 1,2-Dihydroxy-6-methylcyclohexa-3,5-dienecarboxylate <=> 2,3-Dihydroxytoluene. Reaction R05314. No gene is listed for this step.
7) New starting compound: m-Methylbenzoate <=> 1,6-Dihydroxy-5-methylcyclohexa-2,4-dienecarboxylate. m-Methylbenzoate + NADH + Oxygen + H+ <=> 1,6-Dihydroxy-5-methylcyclohexa-2,4-dienecarboxylate + NAD+ (R05665, EC 1.14.12.-). Catalysed by benzoate/toluate 1,2-dioxygenase subunit alpha: Mspyr1_48230; benzoate/toluate 1,2-dioxygenase subunit beta: Mspyr1_48240; benzoate/toluate 1,2-dioxygenase reductase component: Mspyr1_48250.
8) 1,6-Dihydroxy-5-methylcyclohexa-2,4-dienecarboxylate <=> 2,3-Dihydroxytoluene. Reaction R05309. No gene is listed for this step.

Denitrification, nitrate => nitrogen (module M00529, partly present)
1) Nitrate <=> Nitrite. Reaction R00798 (Mspyr1_15870, Mspyr1_15880, Mspyr1_15900), as in step 1 of module M00530.
2) Nitrite <=> Nitric oxide. Nitric oxide + H2O + Ferricytochrome c <=> Nitrite + Ferrocytochrome c + H+ (R00783, EC 1.7.2.1). Catalysed by nitrite reductase (NO-forming): Mspyr1_28260. Alternatively: Nitric oxide + H2O + Oxidized azurin <=> Nitrite + Reduced azurin + H+ (R00785, EC 1.7.2.1). Catalysed by nitrite reductase (NO-forming): Mspyr1_28260.
3) Nitric oxide <=> Nitrous oxide. Reaction R00294. No gene is listed for this step.
4) Nitrous oxide <=> Nitrogen. Reaction R02804. No gene is listed for this step.

Catechol ortho-cleavage, catechol => 3-oxoadipate (module M00568, partly present)
1) Catechol <=> cis,cis-Muconate. Catechol + Oxygen <=> cis,cis-Muconate (R00817, EC 1.13.11.1). Catalysed by catechol 1,2-dioxygenase: Mspyr1_48200.
2) cis,cis-Muconate <=> (S)-5-Oxo-2,5-dihydrofuran-2-acetate. Reaction R06989. No gene is listed for this step.
3) (S)-5-Oxo-2,5-dihydrofuran-2-acetate <=> 2-Oxo-2,3-dihydrofuran-5-acetate (R06990, EC 5.3.3.4). Catalysed by muconolactone D-isomerase: Mspyr1_48190.
4) 2-Oxo-2,3-dihydrofuran-5-acetate <=> 3-Oxoadipate. 2-Oxo-2,3-dihydrofuran-5-acetate + H2O <=> 3-Oxoadipate (R02991, EC 3.1.1.24). Catalysed by 3-oxoadipate enol-lactonase: Mspyr1_48290; 3-oxoadipate enol-lactonase / 4-carboxymuconolactone decarboxylase: 3-oxoadipate enol-lactonase (Mspyr1_02320).

Further reactions
  Acetyl-CoA <=> Malonyl-CoA. ATP + Acetyl-CoA + HCO3- <=> ADP + Orthophosphate + Malonyl-CoA (R00742, EC 6.4.1.2). Catalysed by acetyl-CoA carboxylase biotin carboxyl carrier protein: Mspyr1_40190; acetyl-CoA/propionyl-CoA/long-chain acyl-CoA carboxylase, biotin carboxylase, biotin carboxyl carrier protein: Mspyr1_41930; acetyl-CoA/propionyl-CoA carboxylase carboxyl transferase subunit: Mspyr1_22150.
  3-Hydroxypropionyl-CoA <=> Propenoyl-CoA. 3-Hydroxypropionyl-CoA <=> Propenoyl-CoA + H2O (R03045, EC 4.2.1.17). Catalysed by enoyl-CoA hydratase: Mspyr1_09260, Mspyr1_09520, Mspyr1_11390, Mspyr1_12790, Mspyr1_14600, Mspyr1_14610, Mspyr1_15520, Mspyr1_19860, Mspyr1_33790, Mspyr1_36160, Mspyr1_37030, Mspyr1_42270, Mspyr1_45030, Mspyr1_45450, Mspyr1_46770, Mspyr1_49910; 3-hydroxyacyl-CoA dehydrogenase / enoyl-CoA hydratase / 3-hydroxybutyryl-CoA epimerase: 3-hydroxyacyl-CoA dehydrogenase (Mspyr1_10740).
  Propenoyl-CoA <=> Propanoyl-CoA. Propanoyl-CoA + NADP+ <=> Propenoyl-CoA + NADPH + H+ (R00919, EC 1.3.1.-). Catalysed by acrylyl-CoA reductase (NADPH): Mspyr1_38570.
  Propanoyl-CoA <=> (S)-Methylmalonyl-CoA. ATP + Propanoyl-CoA + HCO3- <=> ADP + Orthophosphate + (S)-Methylmalonyl-CoA (R01859, EC 6.4.1.3). Catalysed by acetyl-CoA/propionyl-CoA/long-chain acyl-CoA carboxylase, biotin carboxylase, biotin carboxyl carrier protein: Mspyr1_41930; acetyl-CoA/propionyl-CoA carboxylase carboxyl transferase subunit: Mspyr1_22150; propionyl-CoA/long-chain acyl-CoA carboxylase carboxyl transferase subunit: Mspyr1_41830; acyl-CoA carboxylase epsilon subunit: Mspyr1_41840.
  (S)-Methylmalonyl-CoA <=> (R)-Methylmalonyl-CoA. (R)-Methylmalonyl-CoA <=> (S)-Methylmalonyl-CoA (R02765, EC 5.1.99.1). Catalysed by methylmalonyl-CoA/ethylmalonyl-CoA epimerase: Mspyr1_17720.
  (R)-Methylmalonyl-CoA <=> Succinyl-CoA (R00833, EC 5.4.99.2). Catalysed by methylmalonyl-CoA mutase: Mspyr1_29930, Mspyr1_29940; methylmalonyl-CoA mutase, N-terminal domain: Mspyr1_18190; methylmalonyl-CoA mutase, C-terminal domain: Mspyr1_18200.
  Crotonoyl-CoA <=> (S)-3-Hydroxybutanoyl-CoA. (S)-3-Hydroxybutanoyl-CoA <=> Crotonoyl-CoA + H2O (R03026, EC 4.2.1.17). Catalysed by enoyl-CoA hydratase: Mspyr1_09260, Mspyr1_09520, Mspyr1_11390, Mspyr1_12790, Mspyr1_14600, Mspyr1_14610, Mspyr1_15520, Mspyr1_19860, Mspyr1_33790, Mspyr1_36160, Mspyr1_37030, Mspyr1_42270, Mspyr1_45030, Mspyr1_45450, Mspyr1_46770, Mspyr1_49910; 3-hydroxyacyl-CoA dehydrogenase / enoyl-CoA hydratase / 3-hydroxybutyryl-CoA epimerase: 3-hydroxyacyl-CoA dehydrogenase.
  (S)-3-Hydroxybutanoyl-CoA <=> Acetoacetyl-CoA. (S)-3-Hydroxybutanoyl-CoA + NAD+ <=> Acetoacetyl-CoA + NADH + H+ (R01975, EC 1.1.1.35). Catalysed by 3-hydroxyacyl-CoA dehydrogenase / enoyl-CoA hydratase / 3-hydroxybutyryl-CoA epimerase: 3-hydroxyacyl-CoA dehydrogenase.
  Acetoacetyl-CoA <=> Acetyl-CoA. 2 Acetyl-CoA <=> CoA + Acetoacetyl-CoA (R00238, EC 2.3.1.16, 2.3.1.9). Catalysed by acetyl-CoA C-acetyltransferase: Mspyr1_03430, Mspyr1_08910, Mspyr1_09200, Mspyr1_10730, Mspyr1_11920, Mspyr1_12690, Mspyr1_14640, Mspyr1_17730, Mspyr1_19320, Mspyr1_26710, Mspyr1_37050, Mspyr1_37170, Mspyr1_46830, Mspyr1_48300; acetyl-CoA acyltransferase: Mspyr1_37050, Mspyr1_14490, Mspyr1_15430, Mspyr1_18710, Mspyr1_31230.
  (2S)-Ethylmalonyl-CoA <=> (2R)-Ethylmalonyl-CoA (R09979, EC 5.1.99.1). Catalysed by methylmalonyl-CoA/ethylmalonyl-CoA epimerase: Mspyr1_17720.
  Oxaloacetate + Acetyl-CoA <=> Citrate. Citrate + CoA <=> Acetyl-CoA + H2O + Oxaloacetate (R00351, EC 2.3.3.1). Catalysed by citrate synthase: Mspyr1_11120, Mspyr1_11150.
  Isocitrate <=> Oxalosuccinate. Isocitrate + NADP+ <=> Oxalosuccinate + NADPH + H+ (R01899, EC 1.1.1.42). Catalysed by isocitrate dehydrogenase: Mspyr1_27920.
  Oxalosuccinate <=> 2-Oxoglutarate. Oxalosuccinate <=> 2-Oxoglutarate + CO2 (R00268, EC 1.1.1.42). Catalysed by isocitrate dehydrogenase: Mspyr1_27920.
  2-Oxoglutarate <=> L-Glutamate. L-Glutamate + NADP+ + H2O <=> 2-Oxoglutarate + Ammonia + NADPH + H+ (R00248, EC 1.4.1.13, 1.4.1.4). Catalysed by glutamate dehydrogenase (NADP+): Mspyr1_13320; glutamate synthase (NADPH) large chain: Mspyr1_29370, Mspyr1_50730; glutamate synthase (NADPH) small chain: Mspyr1_29360, Mspyr1_50720.
  5-Aminopentanoate <=> 5-Oxopentanoate. 5-Aminopentanoate + 2-Oxoglutarate <=> 5-Oxopentanoate + L-Glutamate (R02274, EC 2.6.1.48). Catalysed by 4-aminobutyrate aminotransferase / (S)-3-amino-2-methylpropionate transaminase / 5-aminovalerate transaminase: Mspyr1_31600.
  5-Oxopentanoate <=> Glutarate. 5-Oxopentanoate + NAD+ + H2O <=> Glutarate + NADH + H+ (R02401, EC 1.2.1.20). Catalysed by succinate-semialdehyde dehydrogenase / glutarate-semialdehyde dehydrogenase: Mspyr1_12590.
  (S)-2-Hydroxyglutarate <=> 2-Oxoglutarate. (S)-2-Hydroxyglutarate + Quinone <=> 2-Oxoglutarate + Hydroquinone (R12217, EC 1.1.5.13). Catalysed by (S)-2-hydroxyglutarate dehydrogenase: Mspyr1_28730.
  Glutaryl-CoA <=> Crotonoyl-CoA. Glutaryl-CoA + Electron-transferring flavoprotein <=> Crotonoyl-CoA + Reduced electron-transferring flavoprotein + CO2 (R02488, EC 1.3.8.6). Catalysed by glutaryl-CoA dehydrogenase: Mspyr1_39120.
  L-2-Aminoadipate 6-semialdehyde <=> L-2-Aminoadipate (R13037). Catalysed by L-aminoadipate-semialdehyde dehydrogenase: Mspyr1_42090.
  Glycine <=> L-Serine. 5,10-Methylenetetrahydrofolate + Glycine + H2O <=> Tetrahydrofolate + L-Serine (R00945, EC 2.1.2.1). Catalysed by glycine hydroxymethyltransferase: Mspyr1_14840.
  D-Glycerate <=> 2-Phospho-D-glycerate. D-Glycerate + ATP <=> 2-Phospho-D-glycerate + ADP (R08572, EC 2.7.1.165). Catalysed by glycerate 2-kinase: Mspyr1_22760.
  2-Phospho-D-glycerate <=> Phosphoenolpyruvate. 2-Phospho-D-glycerate <=> Phosphoenolpyruvate + H2O (R00658, EC 4.2.1.11). Catalysed by enolase 1/2/3: Mspyr1_13570.
  4-Methylbenzyl alcohol <=> p-Tolualdehyde. 4-Methylbenzyl alcohol + NAD+ <=> p-Tolualdehyde + NADH + H+ (R05282, EC 1.1.1.90). Catalysed by aryl-alcohol dehydrogenase: Mspyr1_01060.
  2-Methylbenzyl alcohol <=> 2-Methylbenzaldehyde. 2-Methylbenzyl alcohol + NAD+ <=> 2-Methylbenzaldehyde + NADH + H+ (R05348, EC 1.1.1.90). Catalysed by aryl-alcohol dehydrogenase: Mspyr1_01060.
  3-Methylbenzyl alcohol <=> 3-Methylbenzaldehyde. 3-Methylbenzyl alcohol + NAD+ <=> 3-Methylbenzaldehyde + NADH + H+ (R05347, EC 1.1.1.90). Catalysed by aryl-alcohol dehydrogenase: Mspyr1_01060.
  2-(1,2-Epoxy-1,2-dihydrophenyl)acetyl-CoA <=> 2-Oxepin-2(3H)-ylideneacetyl-CoA (R09837, EC 5.3.3.18). Catalysed by 2-(1,2-epoxy-1,2-dihydrophenyl)acetyl-CoA isomerase: Mspyr1_22460, Mspyr1_37080.
  3-Oxo-5,6-dehydrosuberyl-CoA <=> 5-Carboxy-2-pentenoyl-CoA. 3-Oxo-5,6-dehydrosuberyl-CoA + CoA <=> 5-Carboxy-2-pentenoyl-CoA + Acetyl-CoA (R09839, EC 2.3.1.223). Catalysed by 2-(1,2-epoxy-1,2-dihydrophenyl)acetyl-CoA isomerase: Mspyr1_22460, Mspyr1_37080.
  5-Carboxy-2-pentenoyl-CoA <=> (3S)-3-Hydroxyadipyl-CoA. 5-Carboxy-2-pentenoyl-CoA + H2O <=> (3S)-3-Hydroxyadipyl-CoA (R06942, EC 4.2.1.17). Catalysed by enoyl-CoA hydratase: Mspyr1_09260, Mspyr1_09520, Mspyr1_11390, Mspyr1_12790, Mspyr1_14600, Mspyr1_14610, Mspyr1_15520, Mspyr1_19860, Mspyr1_33790, Mspyr1_36160, Mspyr1_37030, Mspyr1_42270, Mspyr1_45030, Mspyr1_45450, Mspyr1_46770, Mspyr1_49910; 3-hydroxyacyl-CoA dehydrogenase / enoyl-CoA hydratase / 3-hydroxybutyryl-CoA epimerase: 3-hydroxyacyl-CoA dehydrogenase.
  (3S)-3-Hydroxyadipyl-CoA <=> 3-Oxoadipyl-CoA. (3S)-3-Hydroxyadipyl-CoA + NAD+ <=> 3-Oxoadipyl-CoA + NADH + H+ (R06941, EC 1.1.1.157, 1.1.1.35). Catalysed by 3-hydroxybutyryl-CoA dehydrogenase: Mspyr1_06770; 3-hydroxyacyl-CoA dehydrogenase / enoyl-CoA hydratase / 3-hydroxybutyryl-CoA epimerase: 3-hydroxyacyl-CoA dehydrogenase.
